Exchange and demand reactions in Escherichia coli str. K-12 substr. MG1655
Subsystem of E. coli pyk5h (JBEI/jqmm), a genome-scale metabolic model of Escherichia coli str. K-12 substr. MG1655. It holds 141 reactions.

Boundary reactions, extracellular space, leaves the system: S Propane 1 2 diol; 1 5 Diaminopentane; meso 2 6 Diaminoheptanedioate; 2 Dehydro 3 deoxy D gluconate; 3 hydroxycinnamic acid; 3 3 hydroxy phenyl propionate; 4 Aminobutanoate; Acetoacetate; Acetaldehyde; N Acetyl D glucosamine; N Acetyl D mannosamine; N Acetylneuraminate; Adenine; Adenosine; 2 Oxoglutarate; D Alanine; L Alanine; Allantoin; AMP; L Arabinose; L Arginine; L Asparagine; L Aspartate; Butyrate n C40; Cob I alamin; Choline; Citrate; L Carnitine; Cytosine; Cyanate CNO; L Cysteine; Cytidine; Deoxyadenosine; Deoxycytidine; Deoxyguanosine; Dihydroxyacetone; Deoxyinosine; Dimethyl sulfide; Dimethyl sulfoxide; Deoxyuridine; Ethanol; Formate; D Fructose; L Fucose 1 phosphate; L Fucose; Fumarate; D Glucose 6 phosphate; D Galactose; D Galactarate; D Galactonate; Galactitol; D Galacturonate; D Glucosamine; gamma butyrobetaine; D Gluconate; D Glucarate; D Glucuronate; L Glutamine; L Glutamate; Glycine; D Glyceraldehyde; Glycine betaine; Glycerol; Glycerol 3 phosphate; Glycolate; Guanosine; Guanine; Hexadecanoate n C160; L Histidine; Hypoxanthine; L Idonate; L Isoleucine; Indole; Inosine; D Lactate; L Lactate; Lactose; L Leucine; L Lysine; L Malate; Maltose; Maltohexaose; Maltopentaose; Maltotriose; Maltotetraose; D Mannose; D Mannose 6 phosphate; Melibiose; D Methionine; L Methionine; D Mannitol; Nicotinate; Nicotinamide adenine dinucleotide; NMN; Nitrite; Nitrate; octadecanoate n C180; Ornithine; L Phenylalanine; R Pantothenate; Phenylpropanoate; L Proline; Putrescine; Pyruvate; D Ribose; L Rhamnose; D Sorbitol; D Serine; L Serine; Spermidine; Succinate; Sucrose; L tartrate; Taurine; Thiamin; L Threonine; Thymidine; trimethylamine; Trimethylamine N oxide; Trehalose; L Tryptophan; Thiosulfate; tetradecanoate n C140; L Tyrosine; Uracil; Urea; Uridine; L Valine; Xanthine; Xanthosine; D Xylose.

Boundary reactions, extracellular space, both ways: CO2; Fe2; H; H2O; potassium; Sodium; Ammonium; O2; Phosphate; Sulfate.